One subsystem of yeast_model (ImNotaGit/MTA), a genome-scale metabolic model of Saccharomyces cerevisiae S288C: 19 reactions and 12 genes.

reaction | equation | compartment | EC | gene rule | PMID
4-Hydroxy-L-threonine synthase | H2O + O-Phospho-4-hydroxy-L-threonine => 4-Hydroxy-L-threonine + Phosphate | cytosol | 4.2.3, 4.2.3.1 | THR4 | -
2 aminoadipate transaminase | 2-Oxoadipate + L-Glutamate <=> L-2-Aminoadipate + 2-Oxoglutarate | cytosol | 2.6.1.39 | - | -
L aminoadipate semialdehyde dehydrogenase  NADPH | L-2-Aminoadipate + ATP + H + Nicotinamide-adenine-dinucleotide-phosphate--reduced => L-2-Aminoadipate-6-semialdehyde + AMP + Nicotinamide-adenine-dinucleotide-phosphate + Diphosphate | cytosol | 1.2.1.95, 1.2.1. | LYS2 and LYS5 | -
Saccharopine dehydrogenase  NADP  L glutamate forming | L-2-Aminoadipate-6-semialdehyde + L-Glutamate + H + Nicotinamide-adenine-dinucleotide-phosphate--reduced <=> H2O + Nicotinamide-adenine-dinucleotide-phosphate + L-Saccharopine | cytosol | 1.5.1.10, 1.5.1.9 | LYS9 | -
L-allo-threonine dehydrogenase | L-Allo-threonine + Nicotinamide-adenine-dinucleotide-phosphate <=> L-2-Amino-3-oxobutanoate + H + Nicotinamide-adenine-dinucleotide-phosphate--reduced | cytosol | 1.1.1.381 | ORA1 | -
L-2-amino-3-oxobutanoate decarboxylation (spontaneous) | L-2-Amino-3-oxobutanoate + H => Aminoacetone + CO2 | cytosol | 1.1.1.381 | - | -
GLYATi | L-2-Amino-3-oxobutanoate + Coenzyme-A => Acetyl-CoA + Glycine | cytosol | - | - | -
Saccharopine dehydrogenase  NAD  L lysine forming | H2O + Nicotinamide-adenine-dinucleotide + L-Saccharopine <=> 2-Oxoglutarate + H + L-Lysine + Nicotinamide-adenine-dinucleotide--reduced | cytosol | 1.5.1.7 | LYS1 | -
L aminoadipate semialdehyde dehydrogenase  NADH | L-2-Aminoadipate + ATP + H + Nicotinamide-adenine-dinucleotide--reduced => L-2-Aminoadipate-6-semialdehyde + AMP + Nicotinamide-adenine-dinucleotide + Diphosphate | cytosol | 1.2.1.31 | LYS2 and LYS5 | -
2 methylcitrate dehydratase  mitochondrial | 2-Hydroxybutane-1-2-4-tricarboxylate <=> But-1-ene-1-2-4-tricarboxylate + H2O | mitochondrion | - | - | -
Homoacontinate hydratase  mitochondrial | But-1-ene-1-2-4-tricarboxylate + H2O <=> Homoisocitrate | mitochondrion | 4.2.1.114, 4.2.1.36 | LYS4 | -
Homoisocitrate dehydrogenase | Homoisocitrate + Nicotinamide-adenine-dinucleotide <=> H + Nicotinamide-adenine-dinucleotide--reduced + Oxaloglutarate | mitochondrion | 1.1.1.155, 1.1.1.286, 1.1.1.87 | LYS12 | -
Non enzymatic reaction | H + Oxaloglutarate <=> 2-Oxoadipate + CO2 | mitochondrion | 1.1.1.286, 1.1.1.87 | - | -
THRA2i | L-Allo-threonine => Acetaldehyde + Glycine | cytosol | - | GLY1 | -
L threonine deaminase  mitochondrial | L-Threonine => 2-Oxobutanoate + Ammonium | mitochondrion | 4.3.1.19 | ILV1 | -
2 Oxobutanoate dehydrogenase | 2-Oxobutanoate + Coenzyme-A + Nicotinamide-adenine-dinucleotide => CO2 + Nicotinamide-adenine-dinucleotide--reduced + Propanoyl-CoA | mitochondrion | - | - | -
Threonine synthase | H2O + O-Phospho-L-homoserine => Phosphate + L-Threonine | cytosol | 4.2.3.1 | THR4 | -
THRAi | L-Threonine => Acetaldehyde + Glycine | cytosol | - | GLY1 | -
L-threonine deaminase | L-Threonine => 2-Oxobutanoate + Ammonium | cytosol | 4.3.1.19 | CHA1 or SRY1 | -

Subsystem: Threonine and Lysine Metabolism